Citric Acid Cycle in Saccharomyces cerevisiae S288C
Subsystem of Results_151012_ethanol_0.25_iMM904_NADcorrected_1127_FTHFLm_YPEtoh (tlawrence3/Tasmanian-Devil), a genome-scale metabolic model of Saccharomyces cerevisiae S288C. It holds 10 reactions and 15 genes.
The model file names no subsystems; reactions are grouped by the subsystem or pathway that their identifiers have in BiGG, VMH, KEGG or MetaCyc, so a group may be only a fragment of its pathway.

1. Aconitate hydratase (R_ACONT), EC 4.2.1.3
   Citrate <-> Isocitrate  (cytosol)
   Genes: ACO1 [YLR304C]

2. R_ICDHy
   Isocitrate + NADP+ -> 2_Oxoglutarate + CO2 + Nicotinamide adenine dinucleotide phosphate reduced  (cytosol)
   Genes: IDP2 [YLR174W]

3. Fumarase (R_FUM), EC 4.2.1.2
   Fumarate + H2O <-> L_Malate  (cytosol)
   Genes: FUM1 [YPL262W]

4. Malate dehydrogenase (R_MDH), EC 1.1.1.299, 1.1.1.37
   L_Malate + NAD+ <-> H + Nicotinamide adenine dinucleotide reduced + Oxaloacetate  (cytosol)
   Genes: MDH2 [YOL126C]

5. Succinate dehydrogenase (R_SUCD1m), EC 1.3.5.1
   FAD + Succinate <-> FADH2 + Fumarate  (mitochondrion)
   Genes: (SDH3 [YKL141W] and SDH1 [YKL148C] and SDH2 [YLL041C] and SHH4 [YLR164W]) or (SDH4 [YDR178W] and SDH1 [YKL148C] and SDH2 [YLL041C] and SHH3 [YMR118C]) or (SDH4 [YDR178W] and SDH9 [YJL045W] and SDH3 [YKL141W] and SDH2 [YLL041C]) or (SDH4 [YDR178W] and SDH3 [YKL141W] and SDH1 [YKL148C] and SDH2 [YLL041C])

6. Fumarase  mitochondrial (R_FUMm), EC 4.2.1.2
   Fumarate + H2O <-> L_Malate  (mitochondrion)
   Genes: FUM1 [YPL262W]

7. Malate dehydrogenase  mitochondrial (R_MDHm), EC 1.1.1.299, 1.1.1.37
   L_Malate + NAD+ <-> H + Nicotinamide adenine dinucleotide reduced + Oxaloacetate  (mitochondrion)
   Genes: MDH1 [YKL085W]

8. Citrate synthase (R_CSm), EC 2.3.3.1, 2.3.3.16, 2.3.3.3
   Acetyl_CoA + H2O + Oxaloacetate -> Citrate + Coenzyme_A + H  (mitochondrion)
   Genes: CIT1 [YNR001C] or CIT3 [YPR001W]

9. Aconitate hydratase (R_ACONTm), EC 4.2.1.3
   Citrate <-> Isocitrate  (mitochondrion)
   Genes: ACO1 [YLR304C] or ACO2 [YJL200C]

10. Succinate dehydrogenase  ubiquinone 6   mitochondrial (R_SUCD2_u6m), EC 1.3.5.1
   Ubiquinone_6 + Succinate <-> Fumarate + Ubiquinol_6  (mitochondrion)
   Genes: (SDH4 [YDR178W] and SDH3 [YKL141W] and SDH1 [YKL148C] and SDH2 [YLL041C]) or (SDH3 [YKL141W] and SDH1 [YKL148C] and SDH2 [YLL041C] and SHH4 [YLR164W]) or (SDH4 [YDR178W] and SDH1 [YKL148C] and SDH2 [YLL041C] and SHH3 [YMR118C]) or (SDH4 [YDR178W] and SDH9 [YJL045W] and SDH3 [YKL141W] and SDH2 [YLL041C])

Genes: ACO1, ACO2, CIT1, CIT3, FUM1, IDP2, MDH2, MDH1, SDH3, SDH1, SDH2, SHH4, SDH4, SHH3, SDH9